Glycerophospholipid metabolism in Yersinia enterocolitica subsp palearctica YE 150 (part 2 of 2)
Subsystem of AGORA2 Yersinia enterocolitica subsp palearctica YE 150, a genome-scale metabolic model of Yersinia enterocolitica subsp palearctica YE 150, version 2.01. It holds 207 reactions and 72 genes.

reaction | equation | compartment | EC | gene rule | PMID
DASYNI14: isotetradecanoyl-phosphatidate cytidylyltransferase | CTP + H+ + 1,2-diisotetradecanoyl-sn-glycerol 3-phosphate (12-methyl-tridecanoyl, iso-C14) -> CDP-1,2-diisotetradecanoylglycerol (12-methyl-tridecanoyl, iso-C14) + Diphosphate | cytosol | 2.7.7.41 | WP_005164047.1 or YE150_RS01160 | -
PGSAI14: isotetradecanoyl-CDPdiacylglycerolsn-glycerol-3-phosphate 3-phosphatidyltransferase | CDP-1,2-diisotetradecanoylglycerol (12-methyl-tridecanoyl, iso-C14) + Glycerol 3-phosphate -> CMP + H+ + Phosphatidylglycerophosphate (12-methyltridecanoyl, iso-C14) | cytosol | 2.7.8.5 | YE150_RS14000 or WP_005160174.1 | -
PGPPI14: isotetradecanoyl-Phosphatidylglycerophosphate phosphohydrolase | H2O + Phosphatidylglycerophosphate (12-methyltridecanoyl, iso-C14) -> Phosphatidylglycerol (12-methyltridecanoyl, iso-C14) + phosphate | cytosol | 3.1.3.27 | (YE150_RS10680 or WP_005166509.1) or (WP_005165842.1 or YE150_RS15245) | -
PSSAI14: isotetradecanoyl-CDPdiacylglycerol-serine O-phosphatidyltransferase | CDP-1,2-diisotetradecanoylglycerol (12-methyl-tridecanoyl, iso-C14) + L-serine -> CMP + H+ + Phosphatidylserine (12-methyl-tridecanoyl, iso-C14) | cytosol | 2.7.8.8 | YE150_RS10155 | -
PSDI14: isotetradecanoyl-phosphatidylserine decarboxylase | H+ + Phosphatidylserine (12-methyl-tridecanoyl, iso-C14) -> CO2 + Phosphatidylethanolamine (12-methyl-tridecanoyl, iso-C14) | cytosol | 4.1.1.65 | WP_005156446.1 or YE150_RS03545 | -
G3PATI15: isopentadecanoyl-glycerol-3-phosphate O-acyltransferase | Glycerol 3-phosphate + H+ + fa3coa,Iso-C15:0 CoA Isopentadecanoyl-CoA -> 1-isopentadecanoyl-sn-glycerol 3-phosphate (13-methyl-tetradecanoyl, iso-C15) + CoA | cytosol | 2.3.1.15 | (WP_005160822.1 or YE150_RS07565) or (YE150_RS08660 and YE150_RS17645) | -
ACOAAGPATI15: isopentadecanoyl-1-acylglycerol-3-phosphate O-acyltransferase | 1-isopentadecanoyl-sn-glycerol 3-phosphate (13-methyl-tetradecanoyl, iso-C15) + fa3coa,Iso-C15:0 CoA Isopentadecanoyl-CoA -> CoA + H+ + 1,2-diisopentadecanoyl-sn-glycerol 3-phosphate (13-methyl-tetradecanoyl, iso-C15) | cytosol | 2.3.1.51 | YE150_RS08780 or WP_005160762.1 | -
DASYNI15: isopentadecanoyl-phosphatidate cytidylyltransferase | CTP + H+ + 1,2-diisopentadecanoyl-sn-glycerol 3-phosphate (13-methyl-tetradecanoyl, iso-C15) -> CDP-1,2-diisopentadecanoylglycerol (13-methyl-tetradecanoyl, iso-C15) + Diphosphate | cytosol | 2.7.7.41 | WP_005164047.1 or YE150_RS01160 | -
PGSAI15: isopentadecanoyl-CDPdiacylglycerolsn-glycerol-3-phosphate 3-phosphatidyltransferase | CDP-1,2-diisopentadecanoylglycerol (13-methyl-tetradecanoyl, iso-C15) + Glycerol 3-phosphate -> CMP + H+ + Phosphatidylglycerophosphate (13-methyltetradecanoyl, iso-C15) | cytosol | 2.7.8.5 | YE150_RS14000 or WP_005160174.1 | -
PGPPI15: isopentadecanoyl-Phosphatidylglycerophosphate phosphohydrolase | H2O + Phosphatidylglycerophosphate (13-methyltetradecanoyl, iso-C15) -> Phosphatidylglycerol (13-methyltetradecanoyl, iso-C15) + phosphate | cytosol | 3.1.3.27 | (YE150_RS10680 or WP_005166509.1) or (WP_005165842.1 or YE150_RS15245) | -
PSSAI15: isopentadecanoyl-CDPdiacylglycerol-serine O-phosphatidyltransferase | CDP-1,2-diisopentadecanoylglycerol (13-methyl-tetradecanoyl, iso-C15) + L-serine -> CMP + H+ + Phosphatidylserine (13-methyl-tetradecanoyl, iso-C15) | cytosol | 2.7.8.8 | YE150_RS10155 | -
PSDI15: isopentadecanoyl-phosphatidylserine decarboxylase | H+ + Phosphatidylserine (13-methyl-tetradecanoyl, iso-C15) -> CO2 + Phosphatidylethanolamine (13-methyl-tetradecanoyl, iso-C15) | cytosol | 4.1.1.65 | YE150_RS03545 or WP_005156446.1 | -
G3PATI16: isohexadecanoyl-glycerol-3-phosphate O-acyltransferase | Glycerol 3-phosphate + H+ + fa6coa,Iso-C16:0 CoA Isohexadecanoyl-CoA -> 1-isohexadecanoyl-sn-glycerol 3-phosphate (14-methyl-pentadecanoyl, iso-C16) + CoA | cytosol | 2.3.1.15 | (WP_005160822.1 or YE150_RS07565) or (YE150_RS08660 and YE150_RS17645) | -
ACOAAGPATI16: isohexadecanoyl-1-acylglycerol-3-phosphate O-acyltransferase | 1-isohexadecanoyl-sn-glycerol 3-phosphate (14-methyl-pentadecanoyl, iso-C16) + fa6coa,Iso-C16:0 CoA Isohexadecanoyl-CoA -> CoA + H+ + 1,2-diisohexadecanoyl-sn-glycerol 3-phosphate (14-methyl-pentadecanoyl, iso-C16) | cytosol | 2.3.1.51 | WP_005160762.1 or YE150_RS08780 | -
DASYNI16: isohexadecanoyl-phosphatidate cytidylyltransferase | CTP + H+ + 1,2-diisohexadecanoyl-sn-glycerol 3-phosphate (14-methyl-pentadecanoyl, iso-C16) -> CDP-1,2-diisohexadecanoylglycerol (14-methyl-pentadecanoyl, iso-C16) + Diphosphate | cytosol | 2.7.7.41 | YE150_RS01160 or WP_005164047.1 | -
PGSAI16: isohexadecanoyl-CDPdiacylglycerolsn-glycerol-3-phosphate 3-phosphatidyltransferase | CDP-1,2-diisohexadecanoylglycerol (14-methyl-pentadecanoyl, iso-C16) + Glycerol 3-phosphate -> CMP + H+ + Phosphatidylglycerophosphate (14-methylpentadecanoyl, iso-C16) | cytosol | 2.7.8.5 | WP_005160174.1 or YE150_RS14000 | -
PGPPI16: isohexadecanoyl-Phosphatidylglycerophosphate phosphohydrolase | H2O + Phosphatidylglycerophosphate (14-methylpentadecanoyl, iso-C16) -> Phosphatidylglycerol (14-methylpentadecanoyl, iso-C16) + phosphate | cytosol | 3.1.3.27 | (WP_005166509.1 or YE150_RS10680) or (YE150_RS15245 or WP_005165842.1) | -
PSSAI16: isohexadecanoyl-CDPdiacylglycerol-serine O-phosphatidyltransferase | CDP-1,2-diisohexadecanoylglycerol (14-methyl-pentadecanoyl, iso-C16) + L-serine -> CMP + H+ + Phosphatidylserine (14-methyl-pentadecanoyl, iso-C16) | cytosol | 2.7.8.8 | YE150_RS10155 | -
PSDI16: isohexadecanoyl-phosphatidylserine decarboxylase | H+ + Phosphatidylserine (14-methyl-pentadecanoyl, iso-C16) -> CO2 + Phosphatidylethanolamine (14-methyl-pentadecanoyl, iso-C16) | cytosol | 4.1.1.65 | YE150_RS03545 or WP_005156446.1 | -
G3PATI17: isoheptadecanoyl-glycerol-3-phosphate O-acyltransferase | Glycerol 3-phosphate + fa11coa, Iso-C17:0 CoA Isoheptadecanoyl-CoA -> 1-isoheptadecanoyl-sn-glycerol 3-phosphate (15-methyl-hexadecanoyl, iso-C17) + CoA | cytosol | 2.3.1.15 | (WP_005160822.1 or YE150_RS07565) or (YE150_RS08660 and YE150_RS17645) | -
ACOAAGPATI17: isoheptadecanoyl-1-acylglycerol-3-phosphate O-acyltransferase | 1-isoheptadecanoyl-sn-glycerol 3-phosphate (15-methyl-hexadecanoyl, iso-C17) + fa11coa, Iso-C17:0 CoA Isoheptadecanoyl-CoA -> CoA + 1,2-diisoheptadecanoyl-sn-glycerol 3-phosphate (15-methyl-hexadecanoyl, iso-C17) | cytosol | 2.3.1.51 | WP_005160762.1 or YE150_RS08780 | -
DASYNI17: isoheptadecanoyl-phosphatidate cytidylyltransferase | CTP + H+ + 1,2-diisoheptadecanoyl-sn-glycerol 3-phosphate (15-methyl-hexadecanoyl, iso-C17) -> CDP-1,2-diisoheptadecanoylglycerol (15-methyl-hexadecanoyl, iso-C17) + Diphosphate | cytosol | 2.7.7.41 | YE150_RS01160 or WP_005164047.1 | -
PGSAI17: isoheptadecanoyl-CDPdiacylglycerolsn-glycerol-3-phosphate 3-phosphatidyltransferase | CDP-1,2-diisoheptadecanoylglycerol (15-methyl-hexadecanoyl, iso-C17) + Glycerol 3-phosphate -> CMP + H+ + Phosphatidylglycerophosphate (15-methyl-hexadecanoyl, iso-C17) | cytosol | 2.7.8.5 | YE150_RS14000 or WP_005160174.1 | -
PGPPI17: isoheptadecanoyl-Phosphatidylglycerophosphate phosphohydrolase | H2O + Phosphatidylglycerophosphate (15-methyl-hexadecanoyl, iso-C17) -> Phosphatidylglycerol (15-methyl-hexadecanoyl, iso-C17) + phosphate | cytosol | 3.1.3.27 | (WP_005166509.1 or YE150_RS10680) or (YE150_RS15245 or WP_005165842.1) | -
PSSAI17: isoheptadecanoyl-CDPdiacylglycerol-serine O-phosphatidyltransferase | CDP-1,2-diisoheptadecanoylglycerol (15-methyl-hexadecanoyl, iso-C17) + L-serine -> CMP + H+ + Phosphatidylserine (15-methyl-hexadecanoyl, iso-C17) | cytosol | 2.7.8.8 | YE150_RS10155 | -
PSDI17: isoheptadecanoyl-phosphatidylserine decarboxylase | H+ + Phosphatidylserine (15-methyl-hexadecanoyl, iso-C17) -> CO2 + Phosphatidylethanolamine (15-methyl-hexadecanoyl, iso-C17) | cytosol | 4.1.1.65 | WP_005156446.1 or YE150_RS03545 | -
G3PD1: Glycerol-3-Phosphate Dehydrogenase (NAD) | Glycerol 3-phosphate + NAD+ <-> Dihydroxyacetone phosphate + H+ + NADH | cytosol | 1.1.1.94 | YE150_RS07025 or YE150_RS07025 | -
ALKP: Alkaline Phosphatase | Dihydroxyacetone phosphate + H2O -> glycerone + phosphate | cytosol | 3.1.3.1 | (YE150_RS15865 or WP_005160894.1 or YE150_RS19155) or WP_005161096.1 | -
GPOAT: Acyl-CoA:glycerone-phosphate O-acyltransferase | Acyl coenzyme A + Dihydroxyacetone phosphate <-> 1-acylglycerone 3-phosphate(2-) + CoA + H+ | cytosol | - | YE150_RS07460 or WP_005165464.1 | -
G3PD2: glycerol-3-phosphate dehydrogenase (NADP) | Glycerol 3-phosphate + NADP+ -> Dihydroxyacetone phosphate + H+ + NADPH | cytosol | 1.1.1.94 | YE150_RS07025 or YE150_RS07025 | -
G3PD5: glycerol-3-phosphate dehydrogenase (ubiquinone-8) | Glycerol 3-phosphate + Ubiquinone-8 -> Dihydroxyacetone phosphate + Ubiquinol-8 | cytosol | 1.1.99.5 | WP_005157493.1 | -
G3PD6: glycerol-3-phosphate dehydrogenase (menaquinone-8) | Glycerol 3-phosphate + Menaquinone 8 -> Dihydroxyacetone phosphate + Menaquinol 8 | cytosol | 1.1.99.5 | YE150_RS05555 or ((YE150_RS04480 or WP_005163970.1) and YE150_RS04485) | -
G3PD7: glycerol-3-phosphate dehydrogenase (demethylmenaquinone-8) | 2-Demethylmenaquinone 8 + Glycerol 3-phosphate -> 2-Demethylmenaquinol 8 + Dihydroxyacetone phosphate | cytosol | 1.1.99.5 | YE150_RS05555 or (YE150_RS04485 and (WP_005163970.1 or YE150_RS04480)) | -
G3PD8i: glycerol 3 phosphate dehydrogenase FAD irreversible | FAD + Glycerol 3-phosphate -> Dihydroxyacetone phosphate + FADH2 | cytosol | - | (YE150_RS04480 or WP_005163970.1) or YE150_RS05555 or YE150_RS04485 or WP_005157493.1 | -
GPDGPH: Glycerophosphodiester glycerophosphohydrolase | Glycerophosphodiester + H2O <-> Glycerol 3-phosphate + H+ + alcohol | cytosol | - | WP_005161306.1 | -
PSSA140: Phosphatidylserine syntase (n-C14:0) | CDP-1,2-ditetradecanoylglycerol + L-serine -> CMP + H+ + phosphatidylserine (ditetradecanoyl, n-C14:0) | cytosol | 2.7.8.8 | YE150_RS10155 | -
PSD140: Phosphatidylserine decarboxylase (n-C14:0) | H+ + phosphatidylserine (ditetradecanoyl, n-C14:0) -> CO2 + phosphatidylethanolamine (ditetradecanoyl, n-C14:0) | cytosol | 4.1.1.65 | WP_005156446.1 or YE150_RS03545 | -
ALAAH: N-Acyl-L-amino-acid amidohydrolase | N-Acyl-L-amino acid + H2O <-> R total + H+ + L-2-Amino acid | cytosol | - | WP_005165671.1 | -
CHCOAL: 6-carboxyhexanoate-CoA ligase | ATP + CoA + Pimelate -> AMP + Pimeloyl-CoA + Diphosphate | cytosol | 6.2.1.14 | - | -
CHLPCTD: Choline Phosphate Cytididyltransferase | choline phosphate(1-) + CTP + H+ -> CDPcholine + Diphosphate | cytosol | 2.7.7.15 | WP_071598600.1 | -
AAGCPT: CDPcholine:1-alkenyl-2-acylglycerol cholinephosphotransferase | 1-Alkenyl-2-acylglycerol + CDPcholine <-> Choline plasmalogen + CMP + H+ | cytosol | - | WP_005157619.1 | -
CPCTDTX: Choline-Phosphate Cytidylyltransferase | CTP + H+ + N-Trimethyl-2-aminoethylphosphonate -> CMP-N-trimethyl-2-aminoethylphosphonate + Diphosphate | cytosol | 2.7.7.15 | WP_071598600.1 | -
DAGK120: diacylglycerol kinase (n-C12:0) | 1,2-Diacyl-sn-glycerol (didodecanoyl, n-C12:0) + ATP -> ADP + H+ + 1,2-didodecanoyl-sn-glycerol 3-phosphate | cytosol | 2.7.1.107 | WP_005165710.1 or YE150_RS07570 | -
DAGK140: diacylglycerol kinase (n-C14:0) | 1,2-Diacyl-sn-glycerol (ditetradecanoyl, n-C14:0) + ATP -> ADP + H+ + 1,2-ditetradecanoyl-sn-glycerol 3-phosphate | cytosol | 2.7.1.107 | WP_005165710.1 or YE150_RS07570 | -
DAGK141: diacylglycerol kinase (n-C14:1) | 1,2-Diacyl-sn-glycerol (ditetradec-7-enoyl, n-C14:1) + ATP -> ADP + H+ + 1,2-ditetradec-7-enoyl-sn-glycerol 3-phosphate | cytosol | 2.7.1.107 | WP_005165710.1 or YE150_RS07570 | -
DAGK160: diacylglycerol kinase (n-C16:0) | 1,2-Diacyl-sn-glycerol (dihexadecanoyl, n-C16:0) + ATP -> ADP + H+ + 1,2-dihexadecanoyl-sn-glycerol 3-phosphate | cytosol | 2.7.1.107 | WP_005165710.1 or YE150_RS07570 | -
DAGK161: diacylglycerol kinase (n-C16:1) | 1,2-Diacyl-sn-glycerol (dihexadec-9-enoyl, n-C16:1) + ATP -> ADP + H+ + 1,2-dihexadec-9-enoyl-sn-glycerol 3-phosphate | cytosol | 2.7.1.107 | YE150_RS07570 or WP_005165710.1 | -
DAGK180: diacylglycerol kinase (n-C18:0) | 1,2-Diacyl-sn-glycerol (dioctadecanoyl, n-C18:0) + ATP -> ADP + H+ + 1,2-dioctadecanoyl-sn-glycerol 3-phosphate | cytosol | 2.7.1.107 | YE150_RS07570 or WP_005165710.1 | -
DAGK181: diacylglycerol kinase (n-C18:1) | 1,2-Diacyl-sn-glycerol (dioctadec-11-enoyl, n-C18:1) + ATP -> ADP + H+ + 1,2-dioctadec-11-enoyl-sn-glycerol 3-phosphate | cytosol | 2.7.1.107 | WP_005165710.1 or YE150_RS07570 | -
EPCTX: Ethanolamine-Phosphate Cytidylyltransferase | (2-Aminoethyl)phosphonate + CTP + H+ -> CMP-2-aminoethylphosphonate + Diphosphate | cytosol | 2.7.7.14 | YE150_RS11370 | -
GCPGPH: Glycerol 1,2-cyclic phosphate 2-glycerophosphohydrolase | Glycerol 1,2-cyclic phosphate + H2O <-> DL-Glyceryl 1-phosphate | cytosol | - | WP_005161306.1 | -
GPDDA1: Glycerophosphodiester Phosphodiesterase (Glycerophosphocholine) | sn-Glycero-3-phosphocholine + H2O -> Choline + Glycerol 3-phosphate + H+ | cytosol | 3.1.4.2, 3.1.4.46 | (WP_005160498.1 or YE150_RS10395 or WP_005163903.1 or WP_005163980.1 or YE150_RS14395 or YE150_RS04320) or YE150_RS04495 or WP_005161306.1 | -
CHOLDH: Choline dehydrogenase (NADP) | Choline + NADP+ <-> betaine aldehyde + H+ + NADPH | cytosol | - | YE150_RS15040 or WP_005159767.1 | -
HMR_0634: Phosphatidylcholine:Sterol O-Acyltransferase | cholesterol + Phosphatidylcholine -> lysophosphatidylcholine + cholesterol ester | cytosol | 2.3.1.43 | WP_005158954.1 or YE150_RS11895 | -
LPCHOL23AM: Lysolecithin 2,3-acylmutase | 2-Acyl-Sn-Glycero-3-Phosphocholine <-> lysophosphatidylcholine | cytosol | - | YE150_RS03225 or WP_005156280.1 | -
IAHDGK: anteisoheptadecanoyl-Diacylglycerol kinase | 1,2-Dianteisoheptadecanoyl-sn-glycerol + ATP -> ADP + H+ + 1,2-dianteisoheptadecanoyl-sn-glycerol 3-phosphate (14-methyl-hexadecanoyl, anteiso-C17) | cytosol | 2.7.1.107 | WP_005165710.1 or YE150_RS07570 | -
IAPDGK: anteisopentadecanoyl-Diacylglycerol kinase | 1,2-Dianteisopentadecanoyl-sn-glycerol + ATP -> ADP + H+ + 1,2-dianteisopentadecanoyl-sn-glycerol 3-phosphate (12-methyl-tetradecanoyl, anteiso-C15) | cytosol | 2.7.1.107 | YE150_RS07570 or WP_005165710.1 | -
IHDGK: isoheptadecanoyl-Diacylglycerol kinase | 1,2-Diisoheptadecanoyl-sn-glycerol + ATP -> ADP + H+ + 1,2-diisoheptadecanoyl-sn-glycerol 3-phosphate (15-methyl-hexadecanoyl, iso-C17) | cytosol | 2.7.1.107 | WP_005165710.1 or YE150_RS07570 | -
IHXDGK: isohexadecanoyl-Diacylglycerol kinase | 1,2-Diisohexadecanoyl-sn-glycerol + ATP -> ADP + H+ + 1,2-diisohexadecanoyl-sn-glycerol 3-phosphate (14-methyl-pentadecanoyl, iso-C16) | cytosol | 2.7.1.107 | YE150_RS07570 or WP_005165710.1 | -
IPDGK: isopentadecanoyl-Diacylglycerol kinase | 1,2-Diisopentadecanoyl-sn-glycerol + ATP -> ADP + H+ + 1,2-diisopentadecanoyl-sn-glycerol 3-phosphate (13-methyl-tetradecanoyl, iso-C15) | cytosol | 2.7.1.107 | YE150_RS07570 or WP_005165710.1 | -
ITDGK: isotetradecanoyl-Diacylglycerol kinase | 1,2-Diisotetradecanoyl-sn-glycerol + ATP -> ADP + H+ + 1,2-diisotetradecanoyl-sn-glycerol 3-phosphate (12-methyl-tridecanoyl, iso-C14) | cytosol | 2.7.1.107 | WP_005165710.1 or YE150_RS07570 | -
LPLIPAL1E120: Lysophospholipase L1 (2-acylglycerophosphoethanolamine, n-C12:0) | 1-Acyl-sn-glycero-3-phosphoethanolamine (n-C12:0) + H2O -> laurate + sn-Glycero-3-phosphoethanolamine + H+ | cytosol | 3.1.1.5 | WP_005166224.1 or YE150_RS04515 | -
GPDDA2: Glycerophosphodiester phosphodiesterase (Glycerophosphoethanolamine) | sn-Glycero-3-phosphoethanolamine + H2O -> Ethanolamine + Glycerol 3-phosphate + H+ | cytosol | 3.1.4.46 | (WP_005163903.1 or WP_005163980.1 or YE150_RS14395 or YE150_RS04320 or YE150_RS10395 or WP_005160498.1) or YE150_RS04495 or WP_005161306.1 | -
LPLIPAL1E140: Lysophospholipase L1 (2-acylglycerophosphoethanolamine, n-C14:0) | 1-Acyl-sn-glycero-3-phosphoethanolamine (n-C14:0) + H2O -> sn-Glycero-3-phosphoethanolamine + H+ + tetradecanoate (n-C14:0) | cytosol | 3.1.1.5 | WP_005166224.1 or YE150_RS04515 | -
LPLIPAL1E141: Lysophospholipase L1 (2-acylglycerophosphoethanolamine, n-C14:1) | 1-Acyl-sn-glycero-3-phosphoethanolamine (n-C14:1) + H2O -> sn-Glycero-3-phosphoethanolamine + H+ + tetradecenoate (n-C14:1) | cytosol | 3.1.1.5 | YE150_RS04515 or WP_005166224.1 | -
LPLIPAL1E160: Lysophospholipase L1 (2-acylglycerophosphoethanolamine, n-C16:0) | 1-Acyl-sn-glycero-3-phosphoethanolamine (n-C16:0) + H2O -> sn-Glycero-3-phosphoethanolamine + H+ + Hexadecanoate (n-C16:0) | cytosol | 3.1.1.5 | WP_005166224.1 or YE150_RS04515 | -
LPLIPAL1E161: Lysophospholipase L1 (2-acylglycerophosphoethanolamine, n-C16:1) | 1-Acyl-sn-glycero-3-phosphoethanolamine (n-C16:1) + H2O -> sn-Glycero-3-phosphoethanolamine + H+ + Hexadecenoate (n-C16:1) | cytosol | 3.1.1.5 | YE150_RS04515 or WP_005166224.1 | -
LPLIPAL1E180: Lysophospholipase L1 (2-acylglycerophosphoethanolamine, n-C18:0) | 1-Acyl-sn-glycero-3-phosphoethanolamine (n-C18:0) + H2O -> sn-Glycero-3-phosphoethanolamine + H+ + octadecanoate (n-C18:0) | cytosol | 3.1.1.5 | YE150_RS04515 or WP_005166224.1 | -
LPLIPAL1E181: Lysophospholipase L1 (2-acylglycerophosphoethanolamine, n-C18:1) | 1-Acyl-sn-glycero-3-phosphoethanolamine (n-C18:1) + H2O -> sn-Glycero-3-phosphoethanolamine + H+ + octadecenoate (n-C18:1) | cytosol | 3.1.1.5 | YE150_RS04515 or WP_005166224.1 | -
LPLIPAL1G120: Lysophospholipase L1 (2-acylglycerophosphoglycerol, n-C12:0) | 1-Acyl-sn-glycero-3-phosphoglycerol (n-C12:0) + H2O -> laurate + Glycerophosphoglycerol + H+ | cytosol | 3.1.1.5 | YE150_RS04515 or WP_005166224.1 | -
GPDDA4: Glycerophosphodiester phosphodiesterase (Glycerophosphoglycerol) | Glycerophosphoglycerol + H2O -> Glycerol 3-phosphate + Glycerol + H+ | cytosol | 3.1.4.46 | (YE150_RS10395 or WP_005160498.1 or WP_005163903.1 or WP_005163980.1 or YE150_RS04320 or YE150_RS14395) or YE150_RS04495 | -
LPLIPAL1G140: Lysophospholipase L1 (2-acylglycerophosphoglycerol, n-C14:0) | 1-Acyl-sn-glycero-3-phosphoglycerol (n-C14:0) + H2O -> Glycerophosphoglycerol + H+ + tetradecanoate (n-C14:0) | cytosol | 3.1.1.5 | YE150_RS04515 or WP_005166224.1 | -
LPLIPAL1G141: Lysophospholipase L1 (2-acylglycerophosphoglycerol, n-C14:1) | 1-Acyl-sn-glycero-3-phosphoglycerol (n-C14:1) + H2O -> Glycerophosphoglycerol + H+ + tetradecenoate (n-C14:1) | cytosol | 3.1.1.5 | WP_005166224.1 or YE150_RS04515 | -
LPLIPAL1G160: Lysophospholipase L1 (2-acylglycerophosphoglycerol, n-C16:0) | 1-Acyl-sn-glycero-3-phosphoglycerol (n-C16:0) + H2O -> Glycerophosphoglycerol + H+ + Hexadecanoate (n-C16:0) | cytosol | 3.1.1.5 | YE150_RS04515 or WP_005166224.1 | -
LPLIPAL1G161: Lysophospholipase L1 (2-acylglycerophosphoglycerol, n-C16:1) | 1-Acyl-sn-glycero-3-phosphoglycerol (n-C16:1) + H2O -> Glycerophosphoglycerol + H+ + Hexadecenoate (n-C16:1) | cytosol | 3.1.1.5 | WP_005166224.1 or YE150_RS04515 | -
LPLIPAL1G180: Lysophospholipase L1 (2-acylglycerophosphoglycerol, n-C18:0) | 1-Acyl-sn-glycero-3-phosphoglycerol (n-C18:0) + H2O -> Glycerophosphoglycerol + H+ + octadecanoate (n-C18:0) | cytosol | 3.1.1.5 | WP_005166224.1 or YE150_RS04515 | -
LPLIPAL1G181: Lysophospholipase L1 (2-acylglycerophosphoglycerol, n-C18:1) | 1-Acyl-sn-glycero-3-phosphoglycerol (n-C18:1) + H2O -> Glycerophosphoglycerol + H+ + octadecenoate (n-C18:1) | cytosol | 3.1.1.5 | WP_005166224.1 or YE150_RS04515 | -
LPLIPAL2A120: Lysophospholipase L2 (2-acylglycerophosphotidate, n-C12:0) | 2-dodecanoyl-sn-glycerol 3-phosphate + H2O -> laurate + Glycerol 3-phosphate + 2 H+ | cytosol | 3.1.1.5 | YE150_RS04515 or WP_005166224.1 | -
LPLIPAL2A140: Lysophospholipase L2 (2-acylglycerophosphotidate, n-C14:0) | 2-tetradecanoyl-sn-glycerol 3-phosphate + H2O -> Glycerol 3-phosphate + 2 H+ + tetradecanoate (n-C14:0) | cytosol | 3.1.1.5 | YE150_RS04515 or WP_005166224.1 | -
LPLIPAL2A141: Lysophospholipase L2 (2-acylglycerophosphotidate, n-C14:1) | 2-tetradec-7-enoyl-sn-glycerol 3-phosphate + H2O -> Glycerol 3-phosphate + 2 H+ + tetradecenoate (n-C14:1) | cytosol | 3.1.1.5 | WP_005166224.1 or YE150_RS04515 | -
LPLIPAL2A160: Lysophospholipase L2 (2-acylglycerophosphotidate, n-C16:0) | 2-hexadecanoyl-sn-glycerol 3-phosphate + H2O -> Glycerol 3-phosphate + 2 H+ + Hexadecanoate (n-C16:0) | cytosol | 3.1.1.5 | WP_005166224.1 or YE150_RS04515 | -
LPLIPAL2A161: Lysophospholipase L2 (2-acylglycerophosphotidate, n-C16:1) | 2-hexadec-9-enoyl-sn-glycerol 3-phosphate + H2O -> Glycerol 3-phosphate + 2 H+ + Hexadecenoate (n-C16:1) | cytosol | 3.1.1.5 | WP_005166224.1 or YE150_RS04515 | -
LPLIPAL2A180: Lysophospholipase L2 (2-acylglycerophosphotidate, n-C18:0) | 2-octadecanoyl-sn-glycerol 3-phosphate + H2O -> Glycerol 3-phosphate + 2 H+ + octadecanoate (n-C18:0) | cytosol | 3.1.1.5 | WP_005166224.1 or YE150_RS04515 | -
LPLIPAL2A181: Lysophospholipase L2 (2-acylglycerophosphotidate, n-C18:1) | 2-octadec-11-enoyl-sn-glycerol 3-phosphate + H2O -> Glycerol 3-phosphate + 2 H+ + octadecenoate (n-C18:1) | cytosol | 3.1.1.5 | YE150_RS04515 or WP_005166224.1 | -
LPLIPAL2E120: Lysophospholipase L2 (2-acylglycerophosphoethanolamine, n-C12:0) | 2-Acyl-sn-glycero-3-phosphoethanolamine (n-C12:0) + H2O -> laurate + sn-Glycero-3-phosphoethanolamine + H+ | cytosol | 3.1.1.5 | WP_005166224.1 or YE150_RS04515 | -
LPLIPAL2E140: Lysophospholipase L2 (2-acylglycerophosphoethanolamine, n-C14:0) | 2-Acyl-sn-glycero-3-phosphoethanolamine (n-C14:0) + H2O -> sn-Glycero-3-phosphoethanolamine + H+ + tetradecanoate (n-C14:0) | cytosol | 3.1.1.5 | WP_005166224.1 or YE150_RS04515 | -
LPLIPAL2E141: Lysophospholipase L2 (2-acylglycerophosphoethanolamine, n-C14:1) | 2-Acyl-sn-glycero-3-phosphoethanolamine (n-C14:1) + H2O -> sn-Glycero-3-phosphoethanolamine + H+ + tetradecenoate (n-C14:1) | cytosol | 3.1.1.5 | YE150_RS04515 or WP_005166224.1 | -
LPLIPAL2E160: Lysophospholipase L2 (2-acylglycerophosphoethanolamine, n-C16:0) | 2-Acyl-sn-glycero-3-phosphoethanolamine (n-C16:0) + H2O -> sn-Glycero-3-phosphoethanolamine + H+ + Hexadecanoate (n-C16:0) | cytosol | 3.1.1.5 | YE150_RS04515 or WP_005166224.1 | -
LPLIPAL2E161: Lysophospholipase L2 (2-acylglycerophosphoethanolamine, n-C16:1) | 2-Acyl-sn-glycero-3-phosphoethanolamine (n-C16:1) + H2O -> sn-Glycero-3-phosphoethanolamine + H+ + Hexadecenoate (n-C16:1) | cytosol | 3.1.1.5 | WP_005166224.1 or YE150_RS04515 | -
LPLIPAL2E180: Lysophospholipase L2 (2-acylglycerophosphoethanolamine, n-C18:0) | 2-Acyl-sn-glycero-3-phosphoethanolamine (n-C18:0) + H2O -> sn-Glycero-3-phosphoethanolamine + H+ + octadecanoate (n-C18:0) | cytosol | 3.1.1.5 | WP_005166224.1 or YE150_RS04515 | -
LPLIPAL2E181: Lysophospholipase L2 (2-acylglycerophosphoethanolamine, n-C18:1) | 2-Acyl-sn-glycero-3-phosphoethanolamine (n-C18:1) + H2O -> sn-Glycero-3-phosphoethanolamine + H+ + octadecenoate (n-C18:1) | cytosol | 3.1.1.5 | YE150_RS04515 or WP_005166224.1 | -
LPLIPAL2G120: Lysophospholipase L2 (2-acylglycerophosphoglycerol, n-C12:0) | 2-Acyl-sn-glycero-3-phosphoglycerol (n-C12:0) + H2O -> laurate + Glycerophosphoglycerol + H+ | cytosol | 3.1.1.5 | YE150_RS04515 or WP_005166224.1 | -
LPLIPAL2G140: Lysophospholipase L2 (2-acylglycerophosphoglycerol, n-C14:0) | 2-Acyl-sn-glycero-3-phosphoglycerol (n-C14:0) + H2O -> Glycerophosphoglycerol + H+ + tetradecanoate (n-C14:0) | cytosol | 3.1.1.5 | WP_005166224.1 or YE150_RS04515 | -
LPLIPAL2G141: Lysophospholipase L2 (2-acylglycerophosphoglycerol, n-C14:1) | 2-Acyl-sn-glycero-3-phosphoglycerol (n-C14:1) + H2O -> Glycerophosphoglycerol + H+ + tetradecenoate (n-C14:1) | cytosol | 3.1.1.5 | YE150_RS04515 or WP_005166224.1 | -
LPLIPAL2G160: Lysophospholipase L2 (2-acylglycerophosphoglycerol, n-C16:0) | 2-Acyl-sn-glycero-3-phosphoglycerol (n-C16:0) + H2O -> Glycerophosphoglycerol + H+ + Hexadecanoate (n-C16:0) | cytosol | 3.1.1.5 | WP_005166224.1 or YE150_RS04515 | -
LPLIPAL2G161: Lysophospholipase L2 (2-acylglycerophosphoglycerol, n-C16:1) | 2-Acyl-sn-glycero-3-phosphoglycerol (n-C16:1) + H2O -> Glycerophosphoglycerol + H+ + Hexadecenoate (n-C16:1) | cytosol | 3.1.1.5 | YE150_RS04515 or WP_005166224.1 | -
LPLIPAL2G180: Lysophospholipase L2 (2-acylglycerophosphoglycerol, n-C18:0) | 2-Acyl-sn-glycero-3-phosphoglycerol (n-C18:0) + H2O -> Glycerophosphoglycerol + H+ + octadecanoate (n-C18:0) | cytosol | 3.1.1.5 | WP_005166224.1 or YE150_RS04515 | -
LPLIPAL2G181: Lysophospholipase L2 (2-acylglycerophosphoglycerol, n-C18:1) | 2-Acyl-sn-glycero-3-phosphoglycerol (n-C18:1) + H2O -> Glycerophosphoglycerol + H+ + octadecenoate (n-C18:1) | cytosol | 3.1.1.5 | YE150_RS04515 or WP_005166224.1 | -
SERPEAPH: Serine-phosphoethanolamine ethanolaminephosphohydrolase | H2O + Serine phosphoethanolamine <-> O-phosphonatoethanaminium(1-) + H+ + L-serine | cytosol | - | YE150_RS08745 or YE150_RS11630 or WP_005163397.1 | -
PETHCT: Phosphoethanolamine Cytidyltransferase | CTP + O-phosphonatoethanaminium(1-) + H+ -> CDP-ethanolamine(1-) + Diphosphate | cytosol | 2.7.7.14 | YE150_RS11370 | -
AGLPET: Alkyl Acylglycerol Phosphoethanolamine Transferase | 1-alkyl 2-acylglycerol + CDP-ethanolamine(1-) + H+ -> 1-alkyl 2-acylglycerol 3-phosphoethanolamine + CMP + H2O | cytosol | - | WP_005156870.1 or YE150_RS02120 | -
r0480: S-Adenosyl-L-Methionine:Ethanolamine-Phosphate N-Methyltransferase | S-Adenosyl-L-methionine + O-phosphonatoethanaminium(1-) <-> N-methylethanolaminium phosphate(1-) + S-Adenosyl-L-homocysteine + H+ | cytosol | 2.1.1.103 | WP_005166100.1 or WP_005157412.1 or WP_005157725.1 | -
MEAPCT: CTP:N-methylethanolamine-phosphate cytidylyltransferase | N-methylethanolaminium phosphate(1-) + CTP + H+ <-> CDP-N-methylethanolamine + Diphosphate | cytosol | - | WP_005163297.1 or YE150_RS09710 | -